Valine, leucine and isoleucine biosynthesis - Pseudonocardia sp. EC080625-04
KEGG pathway psee00290
Organism: Pseudonocardia sp. EC080625-04 (Prokaryotes > Bacteria > Actinomycetota > Pseudonocardia)
Projected from a reference pathway through KEGG orthologs, so not all of it need apply to this organism.
Class: Metabolism > Amino acid metabolism

Valine/isoleucine biosynthesis, pyruvate => valine / 2-oxobutanoate => isoleucine (module M00019, complete in this genome)
1) Pyruvate => (S)-2-Acetolactate. (S)-2-Acetolactate + CO2 <=> 2 Pyruvate (R00226, EC 2.2.1.6). Catalysed by acetolactate synthase I/II/III large subunit: FRP1_03970, FRP1_13370, FRP1_14285, FRP1_15950; acetolactate synthase I/III small subunit: FRP1_03975.
2) (S)-2-Acetolactate <=> 3-Hydroxy-3-methyl-2-oxobutanoic acid (R05071, EC 1.1.1.86). Catalysed by ketol-acid reductoisomerase: FRP1_03980.
3) 3-Hydroxy-3-methyl-2-oxobutanoic acid <=> (R)-2,3-Dihydroxy-3-methylbutanoate. (R)-2,3-Dihydroxy-3-methylbutanoate + NADP+ <=> 3-Hydroxy-3-methyl-2-oxobutanoic acid + NADPH + H+ (R04440, EC 1.1.1.86). Catalysed by ketol-acid reductoisomerase: FRP1_03980.
  Alternative to steps 2-3: (S)-2-Acetolactate => (R)-2,3-Dihydroxy-3-methylbutanoate. (R)-2,3-Dihydroxy-3-methylbutanoate + NADP+ <=> (S)-2-Acetolactate + NADPH + H+ (R04439, EC 1.1.1.86). Catalysed by ketol-acid reductoisomerase: FRP1_03980.
4) (R)-2,3-Dihydroxy-3-methylbutanoate => 3-Methyl-2-oxobutanoic acid. (R)-2,3-Dihydroxy-3-methylbutanoate <=> 3-Methyl-2-oxobutanoic acid + H2O (R04441, EC 4.2.1.9). Catalysed by dihydroxy-acid dehydratase: FRP1_03955, FRP1_08635.
5) 3-Methyl-2-oxobutanoic acid => L-Valine. L-Valine + 2-Oxoglutarate <=> 3-Methyl-2-oxobutanoic acid + L-Glutamate (R01214, EC 2.6.1.42). Catalysed by branched-chain amino acid aminotransferase: FRP1_07320.
6) New starting compound: 2-Oxobutanoate => (S)-2-Aceto-2-hydroxybutanoate. Pyruvate + 2-Oxobutanoate <=> (S)-2-Aceto-2-hydroxybutanoate + CO2 (R08648, EC 2.2.1.6). Catalysed by acetolactate synthase I/II/III large subunit: FRP1_03970, FRP1_13370, FRP1_14285, FRP1_15950; acetolactate synthase I/III small subunit: FRP1_03975.
7) (S)-2-Aceto-2-hydroxybutanoate <=> (R)-3-Hydroxy-3-methyl-2-oxopentanoate (R05069, EC 1.1.1.86). Catalysed by ketol-acid reductoisomerase: FRP1_03980.
8) (R)-3-Hydroxy-3-methyl-2-oxopentanoate <=> (R)-2,3-Dihydroxy-3-methylpentanoate. (R)-2,3-Dihydroxy-3-methylpentanoate + NADP+ <=> (R)-3-Hydroxy-3-methyl-2-oxopentanoate + NADPH + H+ (R05068, EC 1.1.1.86). Catalysed by ketol-acid reductoisomerase: FRP1_03980.
9) (R)-2,3-Dihydroxy-3-methylpentanoate => (S)-3-Methyl-2-oxopentanoic acid. (R)-2,3-Dihydroxy-3-methylpentanoate <=> (S)-3-Methyl-2-oxopentanoic acid + H2O (R05070, EC 4.2.1.9). Catalysed by dihydroxy-acid dehydratase: FRP1_03955, FRP1_08635.
10) (S)-3-Methyl-2-oxopentanoic acid => L-Isoleucine. L-Isoleucine + 2-Oxoglutarate <=> (S)-3-Methyl-2-oxopentanoic acid + L-Glutamate (R02199, EC 2.6.1.42). Catalysed by branched-chain amino acid aminotransferase: FRP1_07320.

Leucine biosynthesis, 2-oxoisovalerate => 2-oxoisocaproate (module M00432, complete in this genome)
1) 3-Methyl-2-oxobutanoic acid + Acetyl-CoA => alpha-Isopropylmalate. alpha-Isopropylmalate + CoA <=> Acetyl-CoA + 3-Methyl-2-oxobutanoic acid + H2O (R01213, EC 2.3.3.13). Catalysed by 2-isopropylmalate synthase: FRP1_24665.
2) alpha-Isopropylmalate <=> (2R,3S)-3-Isopropylmalate. alpha-Isopropylmalate <=> 2-Isopropylmaleate + H2O (R03968, EC 4.2.1.33). Catalysed by 3-isopropylmalate/(R)-2-methylmalate dehydratase large subunit: FRP1_04045, FRP1_14355; 3-isopropylmalate/(R)-2-methylmalate dehydratase small subunit: FRP1_04050, FRP1_14350. Then: (2R,3S)-3-Isopropylmalate <=> 2-Isopropylmaleate + H2O (R04001, EC 4.2.1.33). Catalysed by 3-isopropylmalate/(R)-2-methylmalate dehydratase large subunit: FRP1_04045, FRP1_14355; 3-isopropylmalate/(R)-2-methylmalate dehydratase small subunit: FRP1_04050, FRP1_14350.
3) (2R,3S)-3-Isopropylmalate => 4-Methyl-2-oxopentanoate. (2R,3S)-3-Isopropylmalate + NAD+ <=> (2S)-2-Isopropyl-3-oxosuccinate + NADH + H+ (R04426, EC 1.1.1.85). Catalysed by 3-isopropylmalate dehydrogenase: FRP1_03995. Then: 4-Methyl-2-oxopentanoate + CO2 <=> (2S)-2-Isopropyl-3-oxosuccinate (R01652). Non-enzymatic.

Isoleucine biosynthesis, pyruvate => 2-oxobutanoate (module M00535, partly present)
1) Pyruvate => (R)-2-Methylmalate. Reaction R07399. No gene is listed for this step.
2) (R)-2-Methylmalate => 2-Methylmaleate. (R)-2-Methylmalate <=> 2-Methylmaleate + H2O (R03896, EC 4.2.1.35). Catalysed by 3-isopropylmalate/(R)-2-methylmalate dehydratase large subunit: FRP1_04045, FRP1_14355; 3-isopropylmalate/(R)-2-methylmalate dehydratase small subunit: FRP1_04050, FRP1_14350.
3) 2-Methylmaleate => D-erythro-3-Methylmalate. 2-Methylmaleate + H2O <=> D-erythro-3-Methylmalate (R03898, EC 4.2.1.35). Catalysed by 3-isopropylmalate/(R)-2-methylmalate dehydratase large subunit: FRP1_04045, FRP1_14355; 3-isopropylmalate/(R)-2-methylmalate dehydratase small subunit: FRP1_04050, FRP1_14350.
4) D-erythro-3-Methylmalate => 2-Oxobutanoate. 2-Oxobutanoate + CO2 + NADH + H+ <=> D-erythro-3-Methylmalate + NAD+ (R00994, EC 1.1.1.85). Catalysed by 3-isopropylmalate dehydrogenase: FRP1_03995.

Further reactions
  L-Threonine => 2-Oxobutanoate. L-Threonine <=> 2-Oxobutanoate + Ammonia (R00996, EC 4.3.1.19). Catalysed by threonine dehydratase: FRP1_02660, FRP1_19620, FRP1_22430.
  3-Methyl-2-oxobutanoic acid => L-Valine. L-Valine + H2O + NAD+ <=> 3-Methyl-2-oxobutanoic acid + Ammonia + NADH + H+ (R01434, EC 1.4.1.9). Catalysed by leucine dehydrogenase: FRP1_28415.
  (S)-3-Methyl-2-oxopentanoic acid => L-Isoleucine. L-Isoleucine + NAD+ + H2O <=> (S)-3-Methyl-2-oxopentanoic acid + Ammonia + NADH + H+ (R02196, EC 1.4.1.9). Catalysed by leucine dehydrogenase: FRP1_28415.
  L-Leucine <=> 4-Methyl-2-oxopentanoate. L-Leucine + H2O + NAD+ <=> 4-Methyl-2-oxopentanoate + Ammonia + NADH + H+ (R01088, EC 1.4.1.9). Catalysed by leucine dehydrogenase: FRP1_28415.
  L-Leucine <=> 4-Methyl-2-oxopentanoate. L-Leucine + 2-Oxoglutarate <=> 4-Methyl-2-oxopentanoate + L-Glutamate (R01090, EC 2.6.1.42). Catalysed by branched-chain amino acid aminotransferase: FRP1_07320.

Modules complete in this genome
  Valine/isoleucine biosynthesis, pyruvate => valine / 2-oxobutanoate => isoleucine (M00019)
  Isoleucine biosynthesis, threonine => 2-oxobutanoate => isoleucine (M00570)
  Leucine biosynthesis, 2-oxoisovalerate => 2-oxoisocaproate (M00432)
